One subsystem of AGORA2 Erysipelotrichaceae bacterium sp 3 1 53, a genome-scale metabolic model of Erysipelotrichaceae bacterium sp 3 1 53, version 2.01: 13 reactions and 21 genes.

1. N-acetylornithine carbamoyltransferase, EC 2.1.3.9
   N(2)-acetyl-L-ornithine + Carbamoyl phosphate → N-Acetyl-L-citrulline + phosphate  (cytosol)
   Genes: 658659.3.peg.2129

2. acetylornithine transaminase, EC 2.6.1.11
   N(2)-acetyl-L-ornithine + 2-Oxoglutarate ⇌ 2-acetamido-5-oxopentanoate + L-glutamate  (cytosol)
   Genes: 658659.3.peg.2130

3. glutamate 5-kinase, EC 2.7.2.11
   ATP + L-glutamate → ADP + L-Glutamate 5-phosphate  (cytosol)
   Genes: 658659.3.peg.2540

4. Glutamate-5-semialdehyde dehydrogenase, reversible, EC 1.2.1.41
   L-Glutamate 5-phosphate + H+ + NADPH ⇌ L-Glutamate 5-semialdehyde + NADP+ + phosphate  (cytosol)
   Genes: 658659.3.peg.2541 and 658659.3.peg.2542

5. ornithine transacetylase, EC 2.3.1.35
   N(2)-acetyl-L-ornithine + L-glutamate ⇌ N-acetyl-L-glutamate(2-) + Ornithine  (cytosol)
   Genes: 658659.3.peg.2132

6. acetylglutamate kinase, EC 2.7.2.8
   N-acetyl-L-glutamate(2-) + ATP → N-acetyl-L-gamma-glutamyl phosphate(3-) + ADP  (cytosol)
   Genes: 658659.3.peg.2131

7. L-Erythro-4-Hydroxyglutamate:2-Oxoglutarate Aminotransferase, EC 2.6.1.1
   2-Oxoglutarate + erythro-4-hydroxy-L-glutamate(1-) → 4-hydroxy-2-oxoglutarate(2-) + L-glutamate  (cytosol)
   Genes: 658659.3.peg.238 or 658659.3.peg.3943 or 658659.3.peg.4146 or 658659.3.peg.651

8. 2-dehydro-3-deoxy-phosphogluconate aldolase, EC 4.1.2.14
   4-hydroxy-2-oxoglutarate(2-) ⇌ glyoxylate + Pyruvate  (cytosol)
   Genes: 658659.3.peg.1482 or 658659.3.peg.2654 or 658659.3.peg.2670 or 658659.3.peg.960

9. methylthioadenosine nucleosidase, EC 3.2.2.16
   5-Methylthioadenosine + H2O → 5-Methylthio-D-ribose + Adenine  (cytosol)
   Genes: 658659.3.peg.1456 or 658659.3.peg.3012

10. 5-methylthioribose kinase, EC 2.7.1.100
   5-Methylthio-D-ribose + ATP → 5-Methylthio-5-deoxy-D-ribose 1-phosphate + ADP + H+  (cytosol)
   Genes: 658659.3.peg.3906

11. 5-Methylthioribose-1-Phosphate Isomerase, EC 5.3.1.23
   5-Methylthio-5-deoxy-D-ribose 1-phosphate ⇌ 5-Methylthio-5-deoxy-D-ribulose 1-phosphate  (cytosol)
   Genes: 658659.3.peg.3905

12. L-ProlineNADP+ 5-oxidoreductase, EC 1.5.1.2
   NADP+ + L-proline ⇌ 1-Pyrroline-5-carboxylate + 2 H+ + NADPH  (cytosol)
   Genes: 658659.3.peg.2532 or 658659.3.peg.3124

13. L-ProlineNAD+ 5-Oxidoreductase, EC 1.5.1.2, 1.5.99.8
   NAD+ + L-proline → 1-Pyrroline-5-carboxylate + 2 H+ + NADH  (cytosol)
   Genes: 658659.3.peg.2532 or 658659.3.peg.3124

Genes: 658659.3.peg.2131, 658659.3.peg.2129, 658659.3.peg.2130, 658659.3.peg.1482, 658659.3.peg.2654, 658659.3.peg.2670, 658659.3.peg.960, 658659.3.peg.238, 658659.3.peg.3943, 658659.3.peg.4146, 658659.3.peg.651, 658659.3.peg.2541, 658659.3.peg.2542, 658659.3.peg.2540, 658659.3.peg.1456, 658659.3.peg.3012, 658659.3.peg.3905, 658659.3.peg.3906, 658659.3.peg.2132, 658659.3.peg.2532, 658659.3.peg.3124

Subsystem: Arginine and proline metabolism